Aminosugar metabolism in an organism or community that the file does not name
Subsystem of Psychrobacter_sp_S38_bc33_testmultiplegenomes (TheMEMOLab/SalmonMicrobialGenomeAtlas_SMGA), a genome-scale metabolic model of an organism or community that the file does not name. It holds 8 reactions and 8 genes.

- N,N-diacetylchitobiose + Water <=> 2 N-acetyl-D-glucosamine in the cytosol. Hexosaminidase (EC 3.2.1.52), encoded by Psychrobacter_sp._S38_bc33__testmultiplegenomes.RAST.CDS.1447.
- D-Fructose 6-phosphate + L-glutamine => D-Glucosamine 6-phosphate + L-glutamate in the cytosol. Glutamine-Fructose-6-Phosphate Transaminase (EC 2.6.1.16), encoded by Psychrobacter_sp._S38_bc33__testmultiplegenomes.RAST.CDS.1014.
- N-Acetyl-D-glucosamine 1-phosphate + proton + UTP => Diphosphate + UDP-N-acetyl-alpha-D-glucosamine(2-) in the cytosol. UDP-N-Acetylglucosamine Diphosphorylase (EC 2.7.7.23), encoded by Psychrobacter_sp._S38_bc33__testmultiplegenomes.RAST.CDS.1012 and Psychrobacter_sp._S38_bc33__testmultiplegenomes.RAST.CDS.1012.
- UDP-N-acetyl-alpha-D-glucosamine(2-) <=> UDP-N-acetyl-D-mannosamine in the cytosol. UDP-N-acetylglucosamine 2-epimerase (EC 5.1.3.14), encoded by Psychrobacter_sp._S38_bc33__testmultiplegenomes.RAST.CDS.2642.
- Water + 2 Nicotinamide adenine dinucleotide + UDP-N-acetyl-D-mannosamine => 3 proton + 2 Nicotinamide adenine dinucleotide - reduced + UDP-N-acetyl-D-mannosaminouronate in the cytosol. UDP-N-acetyl-D-mannosamine oxidoreductase (EC 1.1.1.336), encoded by Psychrobacter_sp._S38_bc33__testmultiplegenomes.RAST.CDS.2641.
- Water + UDP-N-acetyl-alpha-D-glucosamine(2-) <=> N-acetyl-D-mannosamine + proton + UDP in the cytosol. UDP-N-acetyl-D-glucosamine 2-epimerase (Hydrolysis) (EC 3.2.1.183, 5.1.3.14, 5.1.3.7), encoded by Psychrobacter_sp._S38_bc33__testmultiplegenomes.RAST.CDS.2642.
- (R)-3-Hydroxytetradecanoyl-[acyl-carrier protein] + UDP-N-acetyl-alpha-D-glucosamine(2-) <=> acyl carrier protein + UDP-3-O-(3-hydroxytetradecanoyl)-N-acetylglucosamine in the cytosol. UDP-N-acetylglucosamine acyltransferase (EC 2.3.1.129), encoded by Psychrobacter_sp._S38_bc33__testmultiplegenomes.RAST.CDS.1915 or Psychrobacter_sp._S38_bc33__testmultiplegenomes.RAST.CDS.1687.
- Phosphoenolpyruvate + UDP-N-acetyl-alpha-D-glucosamine(2-) <=> hydrogenphosphate + UDP-N-acetyl-3-O-(1-carboxyvinyl)-D-glucosamine in the cytosol. UDP-N-acetylglucosamine 1-carboxyvinyltransferase (EC 2.5.1.7), encoded by Psychrobacter_sp._S38_bc33__testmultiplegenomes.RAST.CDS.808.

Genes: Psychrobacter_sp._S38_bc33__testmultiplegenomes.RAST.CDS.1447, Psychrobacter_sp._S38_bc33__testmultiplegenomes.RAST.CDS.1014, Psychrobacter_sp._S38_bc33__testmultiplegenomes.RAST.CDS.2641, Psychrobacter_sp._S38_bc33__testmultiplegenomes.RAST.CDS.2642, Psychrobacter_sp._S38_bc33__testmultiplegenomes.RAST.CDS.1915, Psychrobacter_sp._S38_bc33__testmultiplegenomes.RAST.CDS.1687, Psychrobacter_sp._S38_bc33__testmultiplegenomes.RAST.CDS.808, Psychrobacter_sp._S38_bc33__testmultiplegenomes.RAST.CDS.1012